RNA polymerase - Escherichia coli O157:H7 TW14359 (EHEC)
KEGG pathway etw03020
Organism: Escherichia coli O157:H7 TW14359 (EHEC) (Prokaryotes > Bacteria > Enterobacteria > Escherichia)
Projected from a reference pathway through KEGG orthologs, so not all of it need apply to this organism.
Class: Genetic Information Processing > Transcription

[Genes]
rpoB (ECSP_5057): RNA polymerase, beta subunit [K03043; EC 2.7.7.6]
rpoC (ECSP_5058): RNA polymerase, beta prime subunit [K03046; EC 2.7.7.6]
rpoA (ECSP_4266): RNA polymerase, alpha subunit [K03040; EC 2.7.7.6]
rpoZ (ECSP_4643): RNA polymerase, omega subunit [K03060; EC 2.7.7.6]
